Pathway: Galactose metabolism - Corynebacterium pseudotuberculosis 42/02-A
KEGG pathway cos00052
Organism: Corynebacterium pseudotuberculosis 42/02-A (Prokaryotes > Bacteria > Actinomycetota > Corynebacterium)
Projected from a reference pathway through KEGG orthologs, so not all of it need apply to this organism.
Class: Metabolism > Carbohydrate metabolism

Galactose degradation, Leloir pathway, galactose => alpha-D-glucose-1P (module M00632, complete in this genome)
1. D-Galactose <=> alpha-D-Galactose (R10619, EC 5.1.3.3). Catalysed by aldose 1-epimerase: yihR (Cp4202_0796).
2. alpha-D-Galactose => alpha-D-Galactose 1-phosphate. ATP + alpha-D-Galactose <=> ADP + alpha-D-Galactose 1-phosphate (R01092, EC 2.7.1.6). Catalysed by galactokinase: galK (Cp4202_0800), Cp4202_1477.
3. alpha-D-Galactose 1-phosphate + UDP-glucose <=> UDP-alpha-D-galactose + D-Glucose 1-phosphate. UDP-glucose + alpha-D-Galactose 1-phosphate <=> D-Glucose 1-phosphate + UDP-alpha-D-galactose (R00955, EC 2.7.7.12). Catalysed by UDPglucose--hexose-1-phosphate uridylyltransferase: galT (Cp4202_0799).
4. UDP-alpha-D-galactose <=> UDP-glucose. UDP-glucose <=> UDP-alpha-D-galactose (R00291, EC 5.1.3.2). Catalysed by UDP-glucose 4-epimerase: galE (Cp4202_1206).

Further reactions
* UDP-alpha-D-galactose <=> UDP-alpha-D-galactofuranose (R00505, EC 5.4.99.9). Catalysed by UDP-galactopyranose mutase: glf (Cp4202_1961).
* D-Tagatose 6-phosphate <=> D-Tagatose 1,6-bisphosphate. D-Tagatose 6-phosphate + ATP <=> D-Tagatose 1,6-bisphosphate + ADP (R03236, EC 2.7.1.11). Catalysed by ATP-dependent phosphofructokinase / diphosphate-dependent phosphofructokinase: pfkA (Cp4202_0870).
* alpha-D-Glucose <=> alpha-D-Glucose 6-phosphate. ATP + alpha-D-Glucose <=> ADP + alpha-D-Glucose 6-phosphate (R01786, EC 2.7.1.2). Catalysed by glucokinase: glk (Cp4202_1405), nanK (Cp4202_2054).
* Sucrose => D-Glucose + D-Fructose. Sucrose + H2O <=> D-Fructose + D-Glucose (R00801, EC 3.2.1.26). Catalysed by beta-fructofuranosidase: scrB (Cp4202_0776).
* Raffinose => Melibiose. Raffinose + H2O <=> Melibiose + D-Fructose (R02410, EC 3.2.1.26). Catalysed by beta-fructofuranosidase: scrB.
* Stachyose => D-Gal alpha 1->6D-Gal alpha 1->6D-Glucose. Stachyose + H2O <=> D-Gal alpha 1->6D-Gal alpha 1->6D-Glucose + D-Fructose (R03635, EC 3.2.1.26). Catalysed by beta-fructofuranosidase: scrB.
* D-Glucose 1-phosphate <=> UDP-glucose. UTP + D-Glucose 1-phosphate <=> Diphosphate + UDP-glucose (R00289, EC 2.7.7.9). Catalysed by UTP--glucose-1-phosphate uridylyltransferase: galU (Cp4202_0661).
* D-Glucose 1-phosphate <=> alpha-D-Glucose 6-phosphate (R00959, EC 5.4.2.2). Catalysed by phosphoglucomutase: pgm1 (Cp4202_1679).

Modules complete in this genome
* Galactose degradation, Leloir pathway, galactose => alpha-D-glucose-1P (M00632)
* UDP-Gal biosynthesis, Gal => UDP-Gal (M00554)
* UDP-Galf biosynthesis, UDP-Glc => UDP-Galf (M01004)
